diel_maizeC4GEM_model (LucianaMartins26/DielModels): Exchange and demand reactions
Organism: an organism or community that the file does not name
26 reactions.

Boundary reactions, cytosol  Day, both ways: Acyl-carrier protein Day.

Boundary reactions, plastid  Day, both ways: Acyl-carrier protein Day.

Boundary reactions, extra cellular Day, both ways: CO2_ext Day; Glucose_ext Day; H2O_ext Day; Hydrogen sulfide_ext Day; NH3_ext Day; Nitrate_ext Day; Oxygen_ext Day; Sucrose_ext Day.

Boundary reactions, mitochondrion  Day, both ways: Enzyme N6-(dihydrolipoyl)lysine Day.

Boundary reactions, total Day, both ways: hv_total Day.

Boundary reactions, biomass  Day, leaves the system: biomass Day.

Boundary reactions, cytosol  Night, both ways: Acyl-carrier protein Night.

Boundary reactions, plastid  Night, both ways: Acyl-carrier protein Night.

Boundary reactions, extra cellular Night, both ways: CO2_ext Night; Glucose_ext Night; H2O_ext Night; Hydrogen sulfide_ext Night; NH3_ext Night; Nitrate_ext Night; Oxygen_ext Night; Sucrose_ext Night.

Boundary reactions, mitochondrion  Night, both ways: Enzyme N6-(dihydrolipoyl)lysine Night.

Boundary reactions, total Night, both ways: hv_total Night.

Boundary reactions, biomass  Night, leaves the system: biomass Night.